tRNA charging in Streptococcus sp. C150
Subsystem of Generated by homology with MetaCyc database (JunGeng/Microbiota-D3), a genome-scale metabolic model of Streptococcus sp. C150. It holds 20 reactions and 21 genes.

1. lysinemdashtRNA ligase (LYSINE--TRNA-LIGASE-RXN), EC 6.1.1.6
   ATP + L-lysine + LYS-tRNAs → AMP + Charged-LYS-tRNAs + diphosphate  (system)
   Genes: WP_008534227.1
   Rhea 20793; KEGG R03658

2. valinemdashtRNA ligase (VALINE--TRNA-LIGASE-RXN), EC 6.1.1.9
   ATP + L-valine + VAL-tRNAs → AMP + Charged-VAL-tRNAs + diphosphate  (system)
   Genes: WP_008533956.1
   Rhea 10705; KEGG R03665

3. histidinemdashtRNA ligase (HISTIDINE--TRNA-LIGASE-RXN), EC 6.1.1.21
   ATP + L-histidine + HIS-tRNAs → AMP + Charged-HIS-tRNAs + diphosphate  (system)
   Genes: WP_008536040.1
   Rhea 17314; KEGG R03655

4. threoninemdashtRNA ligase (THREONINE--TRNA-LIGASE-RXN), EC 6.1.1.3
   ATP + L-threonine + THR-tRNAs → AMP + Charged-THR-tRNAs + diphosphate  (system)
   Genes: WP_008534057.1
   Rhea 24625; KEGG R03663

5. glutamatemdashtRNA ligase;glutamyl-tRNAGlu synthetase (GLURS-RXN), EC 6.1.1.17
   ATP + L-glutamate + GLT-tRNAs → AMP + Charged-GLT-tRNAs + diphosphate  (system)
   Genes: WP_008536178.1
   Rhea 23541; KEGG R05578

6. asparaginemdashtRNA ligase;asparaginyl-tRNA synthetase (ASPARAGINE--TRNA-LIGASE-RXN), EC 6.1.1.22
   L-asparagine + ASN-tRNAs + ATP → AMP + Charged-ASN-tRNAs + diphosphate  (system)
   Genes: WP_008534798.1
   Rhea 11181; KEGG R03648

7. methioninemdashtRNA ligase (METHIONINE--TRNA-LIGASE-RXN), EC 6.1.1.10
   ATP + ALA-tRNAs + L-methionine → AMP + Charged-MET-tRNAs + diphosphate  (system)
   Genes: WP_008533906.1
   Rhea 13482; KEGG R03659

8. isoleucinemdashtRNA ligase (ISOLEUCINE--TRNA-LIGASE-RXN), EC 6.1.1.5
   ATP + L-isoleucine + ILE-tRNAs → AMP + Charged-ILE-tRNAs + diphosphate  (system)
   Genes: WP_008534290.1
   Rhea 11061; KEGG R03656

9. tryptophanmdashtRNA ligase (TRYPTOPHAN--TRNA-LIGASE-RXN), EC 6.1.1.2
   ATP + L-tryptophan + TRP-tRNAs → AMP + Charged-TRP-tRNAs + diphosphate  (system)
   Genes: WP_008535972.1
   Rhea 24081; KEGG R03664

10. aspartyl-tRNAAsp synthetase;aspartatemdashtRNA ligase;aspartyl-tRNA synthetase (ASPARTATE--TRNA-LIGASE-RXN), EC 6.1.1.12
   ASP-tRNAs + ATP + L-aspartate → AMP + Charged-ASP-tRNAs + diphosphate  (system)
   Genes: WP_008536043.1
   Rhea 19650; KEGG R05577

11. methioninemdashtRNA ligase (RXN-16165), EC 6.1.1.10
   ATP + ALA-tRNAs + L-methionine → AMP + L-methionyl-tRNA(fMet) + diphosphate  (system)
   Genes: WP_008533906.1

12. alaninemdashtRNA ligase (ALANINE--TRNA-LIGASE-RXN), EC 6.1.1.7
   ALA-tRNAs + ATP + L-alanine → AMP + Charged-ALA-tRNAs + diphosphate  (system)
   Genes: WP_008533916.1
   Rhea 12541; KEGG R03038

13. phenylalaninemdashtRNA ligase (PHENYLALANINE--TRNA-LIGASE-RXN), EC 6.1.1.20
   ATP + L-phenylalanine + PHE-tRNAs → AMP + Charged-PHE-tRNAs + diphosphate  (system)
   Genes: WP_008534878.1 or WP_008534881.1
   Rhea 19414; KEGG R03660

14. leucinemdashtRNA ligase (LEUCINE--TRNA-LIGASE-RXN), EC 6.1.1.4
   ATP + L-leucine + LEU-tRNAs → AMP + Charged-LEU-tRNAs + diphosphate  (system)
   Genes: WP_008535773.1
   Rhea 11689; KEGG R03657

15. tyrosinemdashtRNA ligase (TYROSINE--TRNA-LIGASE-RXN), EC 6.1.1.1
   ATP + L-tyrosine + TYR-tRNAs → AMP + Charged-TYR-tRNAs + diphosphate  (system)
   Genes: WP_002887457.1
   Rhea 10221; KEGG R02918

16. glycinemdashtRNA ligase (GLYCINE--TRNA-LIGASE-RXN), EC 6.1.1.14
   ATP + glycine + GLY-tRNAs → AMP + Charged-GLY-tRNAs + diphosphate  (system)
   Genes: WP_002886077.1 or WP_008533984.1
   Rhea 16014; KEGG R03654

17. L-serine:tRNASer ligase (AMP-forming);seryl-tRNAser synthetase (SERINE--TRNA-LIGASE-RXN), EC 6.1.1.11
   ATP + L-serine + SER-tRNAs → AMP + Charged-SER-tRNAs + diphosphate  (system)
   Genes: WP_002889181.1
   Rhea 12293; KEGG R03662

18. cysteinemdashtRNA ligase (CYSTEINE--TRNA-LIGASE-RXN), EC 6.1.1.16
   ATP + L-cysteine + CYS-tRNAs → AMP + Charged-CYS-tRNAs + diphosphate  (system)
   Genes: WP_008536238.1
   Rhea 17774; KEGG R03650

19. argininemdashtRNA ligase (ARGININE--TRNA-LIGASE-RXN), EC 6.1.1.19
   L-arginine + ARG-tRNAs + ATP → AMP + Charged-ARG-tRNAs + diphosphate  (system)
   Genes: WP_008536305.1
   Rhea 20302; KEGG R03646

20. prolinemdashtRNA ligase (PROLINE--TRNA-LIGASE-RXN), EC 6.1.1.15
   ATP + L-proline + PRO-tRNAs → AMP + Charged-PRO-tRNAs + diphosphate  (system)
   Genes: WP_008535750.1
   Rhea 14306; KEGG R03661